iJN1411final (janisshin/fitPerturbData): Inorganic polyphosphates metabolism
Organism: Pseudomonas putida KT2440
6 reactions and 4 genes.

reaction | equation | compartment | EC | gene rule | PMID
PPA: inorganic diphosphatase | H2O + Diphosphate => H + 2 Phosphate | cytosol | 3.6.1.1 | PP_0538 or PP_1620 or PP_5216 | -
PPK2r: polyphosphate kinase | ATP + Diphosphate <=> ADP + Inorganic triphosphate | cytosol | 2.7.4.1 | PP_5217 | -
PPA2: inorganic triphosphatase | H2O + Inorganic triphosphate => H + Phosphate + Diphosphate | cytosol | 3.6.1.1 | PP_5216 | -
PPK50r: polyphosphate kinase PolyP synthesis | 47 ATP + Inorganic triphosphate <=> 47 ADP + Polyphosphate 50 | cytosol | 2.7.4.1 | PP_5217 | -
PPK50_B: polyphosphate utilization GDP dependent | 47 GDP + Polyphosphate 50 => 47 GTP + Inorganic triphosphate | cytosol | 2.7.4.1 | PP_5217 | -
PPKr: polyphosphate kinase | ATP + Phosphate <=> ADP + Diphosphate | cytosol | 2.7.4.1 | PP_5217 | -